EMBL GEMs Enterococcus asini ATCC 700915: Arginine and proline metabolism
Organism: Enterococcus asini ATCC 700915
13 reactions and 10 genes.
The model file names no subsystems; reactions are grouped by the subsystem or pathway that their identifiers have in BiGG, VMH, KEGG or MetaCyc, so a group may be only a fragment of its pathway.

reaction | equation | compartment | EC | gene rule | PMID
ACOTA: Acetylornithine transaminase | N2-Acetyl-L-ornithine + 2-Oxoglutarate <-> N-Acetyl-L-glutamate 5-semialdehyde + L-Glutamate | cytosol | 2.6.1.11 | I579_RS02920 | -
AGPR: N-acetyl-g-glutamyl-phosphate reductase | N-Acetyl-L-glutamate 5-semialdehyde + NADP+ + Phosphate <-> N-Acetyl-L-glutamyl 5-phosphate + H+ + NADPH | cytosol | 1.2.1.38 | argC | -
NACODA: N-acetylornithine deacetylase | N-Acetyl-L-glutamate 5-semialdehyde + H2O -> Acetate + L-Glutamate 5-semialdehyde | cytosol | - | - | -
G5SADs: L-glutamate 5-semialdehyde dehydratase (spontaneous) | L-Glutamate 5-semialdehyde -> 1-Pyrroline-5-carboxylate + H+ + H2O | cytosol | - | none (spontaneous) | -
P5CR: Pyrroline-5-carboxylate reductase | 1-Pyrroline-5-carboxylate + 2 H+ + NADPH -> NADP+ + L-Proline | cytosol | 1.5.1.2 | WP_010754424.1 | -
P5CRx: Pyrroline-5-carboxylate reductase(nadh) | 1-Pyrroline-5-carboxylate + 2 H+ + NADH -> NAD+ + L-Proline | cytosol | 1.5.99.8 | WP_010754424.1 | -
ACGS: N-acetylglutamate synthase | Acetyl-CoA + L-Glutamate -> N-Acetyl-L-glutamate + CoA + H+ | cytosol | 2.3.1.1 | argJ | -
ACGK: Acetylglutamate kinase | N-Acetyl-L-glutamate + ATP -> N-Acetyl-L-glutamyl 5-phosphate + ADP | cytosol | 2.7.2.8 | argB | -
GLU5K: Glutamate 5-kinase | ATP + L-Glutamate -> ADP + L-Glutamate 5-phosphate | cytosol | 2.7.2.11 | proB | -
G5SD: Glutamate-5-semialdehyde dehydrogenase | L-Glutamate 5-phosphate + H+ + NADPH -> L-Glutamate 5-semialdehyde + NADP+ + Phosphate | cytosol | 1.2.1.41 | I579_RS04040 | -
OCBT: Ornithine carbamoyltransferase | Carbamoyl phosphate + Ornithine <-> L-Citrulline + H+ + Phosphate | cytosol | 2.1.3.3 | argF | -
ARGSS: Argininosuccinate synthase | L-Aspartate + ATP + L-Citrulline -> AMP + N(omega)-(L-Arginino)succinate + H+ + Diphosphate | cytosol | 6.3.4.5 | I579_RS03290 | -
ARGSL: Argininosuccinate lyase | N(omega)-(L-Arginino)succinate <-> L-Arginine + Fumarate | cytosol | 4.3.2.1 | argH | -

Genes: argB, argJ, I579_RS02920, argC, argH, I579_RS03290, I579_RS04040, proB, argF, WP_010754424.1